De Novo Triacylglycerol Biosynthesis TG(20:0/13:0/13:0) (SMP0104629, PW105670)

Organism: Rattus norvegicus
Category: Metabolic

Description:
A triglyceride (TG, triacylglycerol, TAG, or triacylglyceride) is an ester derived from glycerol and three fatty acids. Triglycerides are the main constituents of body fat in humans and other animals, as well as vegetable fat. They are also present in the blood to enable the bidirectional transference of adipose fat and blood glucose from the liver, and are a major component of human skin oils (Wikipedia). De novo biosynthesis of triglycerides is also known as the phosphatidic acid pathway, and it is mainly associated with the liver and adipose tissue. All membrane-localized enzymes are coloured dark green in the image. First, dihydroxyacetone phosphate (or glycerone phosphate) from glycolysis is used by the cytosolic enzyme glycerol-3-phosphate dehydrogenase [NAD(+)] to synthesize sn-glycerol 3-phosphate. Second, the mitochondrial outer membrane enzyme glycerol-3-phosphate acyltransferase esterifies an acyl-group to the sn-1 position of sn-glycerol 3-phosphate to form 1-acyl-sn-glycerol 3-phosphate (lysophosphatidic acid or LPA). The next three steps are localized to the endoplasmic reticulum membrane. The enzyme 1-acyl-sn-glycerol-3-phosphate acyltransferase converts LPA into phosphatidic acid (1,2-diacyl-sn-glycerol 3-phosphate) by esterifying an acyl-group to the sn-2 position of the glycerol backbone. Next, magnesium-dependent phosphatidate phosphatase catalyzes the conversion of phosphatidic acid into diacylglycerol. Last, the enzyme diacylglycerol O-acyltransferase synthesizes triacylglycerol from diacylglycerol and a fatty acyl-CoA.

Steps:
1. NADH + Dihydroxyacetone phosphate + Hydrogen Ion => NAD + Glycerol 3-phosphate; enzyme: Glycerol-3-phosphate dehydrogenase [NAD(+)], cytoplasmic (Gpd1l)
2. Eicosanoyl-CoA + Glycerol 3-phosphate => Coenzyme A + LPA(20:0/0:0); enzyme: Glycerol-3-phosphate acyltransferase 2, mitochondrial (Gpat2)
3. Transport: LPA(20:0/0:0) [Mitochondrial Outer Membrane] => LPA(20:0/0:0) [Endoplasmic Reticulum Membrane]
4. LPA(20:0/0:0) + Tridecanoyl-CoA => Coenzyme A + PA(20:0/13:0); enzyme: 1-acylglycerol-3-phosphate O-acyltransferase 1
5. Water + PA(20:0/13:0) => Phosphate + DG(20:0/13:0/0:0); enzyme: Lipin 2
6. Tridecanoyl-CoA + DG(20:0/13:0/0:0) => Coenzyme A + TG(20:0/13:0/13:0); enzyme: Diacylglycerol O-acyltransferase (Dgat1)

Linked pathways:
Glycolysis via Dihydroxyacetone phosphate

Proteins:
Glycerol-3-phosphate dehydrogenase [NAD(+)] (Gpd1l, D3ZAP9); Glycerol-3-phosphate acyltransferase 2, mitochondrial (Gpat2, D3ZI76); 1-acylglycerol-3-phosphate O-acyltransferase 1; Lipin 2; Diacylglycerol O-acyltransferase 1 (Dgat1, Q9ERM3)

Metabolites:
Coenzyme A; DG(20:0/13:0/0:0); Dihydroxyacetone phosphate; Eicosanoyl-CoA; Glycerol 3-phosphate; Hydrogen Ion; LPA(20:0/0:0); NAD; NADH; PA(20:0/13:0); Phosphate; TG(20:0/13:0/13:0); Tridecanoyl-CoA; Water